AGORA 1.03 Yersinia kristensenii ATCC 33638: Glycine, serine, alanine, and threonine metabolism
Organism: Yersinia kristensenii ATCC 33638
23 reactions and 38 genes.

1. aspartate kinase, irreversible
   L-aspartate(1-) + ATP => 4-Phospho-L-aspartate + ADP  (cytosol)
   Genes: 527012.3.peg.3215 or 527012.3.peg.3583 or 527012.3.peg.3720

2. aspartate-semialdehyde dehydrogenase, EC 1.2.1.11
   L-Aspartate 4-semialdehyde + NADP+ + phosphate <=> 4-Phospho-L-aspartate + H+ + NADPH  (cytosol)
   Genes: 527012.3.peg.2970 or 527012.3.peg.4608

3. choline dehydrogenase, EC 1.1.1, 1.1.1.1
   Choline + NAD+ => betaine aldehyde + H+ + NADH  (cytosol)
   Genes: g.2094.peg.1720 or g.2094.peg.4252 or g.2094.peg.1105 or g.2094.peg.2788

4. homoserine dehydrogenase (NADH)
   L-homoserine + NAD+ <=> L-Aspartate 4-semialdehyde + H+ + NADH  (cytosol)
   Genes: 527012.3.peg.3583 or 527012.3.peg.3720

5. homoserine dehydrogenase (NADPH), EC 1.1.1.3
   L-homoserine + NADP+ <=> L-Aspartate 4-semialdehyde + H+ + NADPH  (cytosol)
   Genes: 527012.3.peg.3583 or 527012.3.peg.3720

6. homoserine kinase, EC 2.7.1.39
   ATP + L-homoserine => ADP + H+ + O-phosphonato-L-homoserine(2-)  (cytosol)
   Genes: 527012.3.peg.3721

7. Threonine Synthase, EC 4.2.3.1
   H2O + O-phosphonato-L-homoserine(2-) => phosphate + L-threonine  (cytosol)
   Genes: 527012.3.peg.3722

8. Threonine aldolase
   L-threonine => acetaldehyde + Glycine  (cytosol)
   Genes: 527012.3.peg.1137

9. glycine-cleavage complex, EC 1.4.4.2
   Glycine + H+ + Lipoylprotein => S-Aminomethyldihydrolipoylprotein + CO2  (cytosol)
   Genes: g.2094.peg.1019

10. glycine cleavage complex, EC 2.1.2.10
   S-Aminomethyldihydrolipoylprotein + 5,6,7,8-Tetrahydrofolate => Dihydrolipolprotein + 5,10-Methylenetetrahydrofolate + Ammonium  (cytosol)
   Genes: ((g.2094.peg.1894) and (g.2094.peg.1206)) or ((g.2094.peg.1459))

11. glycine-cleavage complex, EC 1.8.1.4
   Dihydrolipolprotein + NAD+ => H+ + Lipoylprotein + NADH  (cytosol)
   Genes: ((g.2094.peg.2637)) or ((g.2094.peg.1894) and (g.2094.peg.1019)) or ((g.2094.peg.1894))

12. glycine C-acetyltransferase, EC 2.3.1.29, 2.3.1.37
   Acetyl-CoA + Glycine <=> L-2-amino-3-oxobutanoic acid + CoA  (cytosol)
   Genes: 527012.3.peg.3431

13. L-threonine dehydrogenase, EC 1.1.1.103
   NAD+ + L-threonine => L-2-amino-3-oxobutanoic acid + H+ + NADH  (cytosol)
   Genes: 527012.3.peg.3432

14. L-Threonine Deaminase, EC 4.3.1.19
   L-threonine => 2-Oxobutanoate + Ammonium  (cytosol)
   Genes: 527012.3.peg.2337 or 527012.3.peg.4195 or 527012.3.peg.4258

15. 3-Phospho-D-glycerateNAD+ 2-oxidoreductase
   3-Phospho-D-glycerate + NAD+ <=> 3-phosphonatooxypyruvate(3-) + H+ + NADH  (cytosol)
   Genes: 527012.3.peg.2291 or 527012.3.peg.2516 or 527012.3.peg.2517 or 527012.3.peg.2599 or 527012.3.peg.2600 or 527012.3.peg.946

16. Phosphoserine Transaminase, EC 2.6.1.52
   3-phosphonatooxypyruvate(3-) + L-glutamate(1-) => 2-Oxoglutarate + O-Phospho-L-serine  (cytosol)
   Genes: 527012.3.peg.2381

17. Phosphoserine Phosphatase (L-Serine), EC 3.1.3.3
   H2O + O-Phospho-L-serine => phosphate + L-serine  (cytosol)
   Genes: 527012.3.peg.1059 or 527012.3.peg.1852 or 527012.3.peg.928

18. L-Serine hydro-lyase (adding homocysteine)
   Hydrogen sulfide + L-serine => L-cysteine + H2O  (cytosol)
   Genes: g.2094.peg.87

19. glycine hydroxymethyltransferase
   L-serine + 5,6,7,8-Tetrahydrofolate => Glycine + H2O + 5,10-Methylenetetrahydrofolate  (cytosol)
   Genes: 527012.3.peg.1868

20. serine-pyruvate aminotransferase, EC 2.6.1.51
   pyruvate + L-serine <=> L-alanine + 3-hydroxypyruvate  (cytosol)
   Genes: (g.2094.peg.3081) and (g.2094.peg.3081)

21. glycerate dehydrogenase
   H+ + 3-hydroxypyruvate + NADH <=> D-glycerate + NAD+  (cytosol)
   Genes: ((g.2094.peg.1090 or g.2094.peg.3628)) or ((g.2094.peg.3628 or g.2094.peg.1090)) or ((g.2094.peg.1090 or g.2094.peg.3628))

22. Glycerate dehydrogenase (NADP)
   H+ + 3-hydroxypyruvate + NADPH <=> D-glycerate + NADP+  (cytosol)
   Genes: ((g.2094.peg.1090 or g.2094.peg.3628)) or ((g.2094.peg.1090 or g.2094.peg.3628))

23. d_Serine deaminase, EC 4.3.1.18
   D-serine => Ammonium + pyruvate  (cytosol)
   Genes: g.2094.peg.4507